Path2Models BMID000000142680: Pentose and glucuronate interconversions
Organism: Candidatus Kinetoplastibacterium blastocrithidii TCC012E
1 reaction and 1 gene.
The model assigns no subsystems; reactions are grouped by the KEGG pathway of their KEGG reaction, so a group may be only a fragment of its pathway. Arrows are two-way because the pipeline did not curate directions.

- D-xylulose 5-phosphate(2-) <=> D-ribulose 5-phosphate(2-) in the intracellular. D-Ribulose-5-phosphate 3-epimerase (EC 5.1.3.1), encoded by BCUE_0255.